BAI-PWY in an organism or community that the file does not name
Subsystem of B_producta (DriesClose/Validation-PaRMMoSaHN), a genome-scale metabolic model of an organism or community that the file does not name. It holds 12 reactions and 12 genes.

reaction | equation | compartment | EC | gene rule | PMID
3alpha-Hydroxy-5beta-cholanate:NAD+ oxidoreductase | NAD + Lithocholate <-> H+ + NADH + 3-Oxo-5beta-cholanate | cytosol | 1.1.1.52 | OCPOBL_03325 or OCPOBL_15240 or OCPOBL_19790 | -
3,7,12-trioxo-5beta-cholanate dehydrogenase | NAD + Cholate <-> H+ + NADH + (5beta,7alpha,12alpha)-7,12-dihydroxy-3-oxocholan-24-oate | cytosol | 1.1.1.52 | OCPOBL_03325 or OCPOBL_19790 | -
BAIAEUBSP-RXN | NAD + Choloyl-CoA <-> 2 H+ + NADH + 3-dehydrocholoyl-CoA | cytosol | 1.1.1.395 | OCPOBL_03325 | -
BAI3OXO-OXRED-RXN | NAD + 3-dehydrocholoyl-CoA -> H+ + NADH + 3-dehydro-delta4-choloyl-CoA | cytosol | 1.3.1.115 | OCPOBL_01400 or OCPOBL_02050 or OCPOBL_09800 or OCPOBL_15855 or OCPOBL_18790 or OCPOBL_25325 | -
3-dehydro-bile acid Δ4,6-reductase | H+ + NADH + 12alpha-Hydroxy-3-oxochola-4,6-dienoate -> NAD + 12-alpha-hydroxy-3 oxochol-4-enoate | cytosol | 1.3.1.116 | OCPOBL_01400 or OCPOBL_02050 or OCPOBL_03575 or OCPOBL_09800 or OCPOBL_15855 or OCPOBL_18790 or OCPOBL_25325 | -
rxn43871_c0 | H+ + NADH + 12-alpha-hydroxy-3 oxochol-4-enoate -> NAD + (5beta,12alpha)-12-hydroxy-3-oxocholan-24-oate | cytosol | 1.3.1.114 | OCPOBL_06180 or OCPOBL_08115 | -
3alpha-hydroxycholanate dehydrogenase (NAD+) utilizing DCA | NAD + Deoxycholate <-> H+ + NADH + (5beta,12alpha)-12-hydroxy-3-oxocholan-24-oate | cytosol | - | OCPOBL_03325 or OCPOBL_15240 or OCPOBL_19790 | -
3-hydroxy bile acid-CoA-ester 3-dehydrogenase | NAD + Chenodeoxycholoyl-CoA <-> 2 H+ + NADH + 3-dehydrochenodeoxycholoyl-CoA | cytosol | 1.1.1.395 | OCPOBL_03325 | -
3-oxocholoyl-CoA 4-desaturase | NAD + 3-dehydrochenodeoxycholoyl-CoA <-> H+ + NADH + 7alpha-hydroxy-3-oxochol-4-en-24-oyl-CoA | cytosol | 1.3.1.115 | OCPOBL_01400 or OCPOBL_02050 or OCPOBL_09800 or OCPOBL_15855 or OCPOBL_18790 or OCPOBL_25325 | -
3-alpha hydroxysteroid dehydrogenase, NAD+ dependent | NAD [cytosol] + Cholate [extracellular space] <-> H+ [cytosol] + NADH [cytosol] + (5beta,7alpha,12alpha)-7,12-dihydroxy-3-oxocholan-24-oate [extracellular space] | several | 1.1.1.52 | OCPOBL_03325 or OCPOBL_19790 | -
3-dehydro-bile acid Δ4,6-reductase | H+ + NADH + 3-oxochol-4,6-dienoate-c0 -> NAD + 3-oxochol-4-en-24-oate-c0 | cytosol | 1.3.1.116 | OCPOBL_01400 or OCPOBL_02050 or OCPOBL_03575 or OCPOBL_09800 or OCPOBL_15855 or OCPOBL_18790 or OCPOBL_25325 | -
3-dehydro-bile acid Δ4,6-reductase | H+ + NADH + 3-oxochol-4-en-24-oate-c0 -> NAD + 3-Oxo-5beta-cholanate | cytosol | 1.3.1.114 | OCPOBL_06180 or OCPOBL_08115 | -

Genes: OCPOBL_03325, OCPOBL_15240, OCPOBL_19790, OCPOBL_01400, OCPOBL_02050, OCPOBL_09800, OCPOBL_15855, OCPOBL_18790, OCPOBL_25325, OCPOBL_03575, OCPOBL_06180, OCPOBL_08115